One subsystem of AGORA2 Proteus mirabilis ATCC 29906, a genome-scale metabolic model of Proteus mirabilis ATCC 29906, version 2.01: 185 reactions and 31 genes (part 1 of 2).
Reactions are grouped by the subsystem they have in other AGORA2 strains.

- 14-methyl-hexa-decanoyl-ACP + CoA ⇌ acyl carrier protein + fa12coa,Anteiso-C17:0 CoA Anteisoheptadecanoyl-CoA in the cytoplasm. 14-methyl-hexa-decanoyl-ACP[acyl-carrier-protein] transferase (EC 2.3.1.180), encoded by g.2021.peg.2629 or g.2021.peg.2544.
- 2-methylbutanoyl-CoA(4-) + acyl carrier protein ⇌ 2-methylbutanoyl-ACP,2-methylbutyryl-ACP + CoA in the cytoplasm. 2-methylbutanoyl-CoA[acyl-carrier-protein] transferase (EC 2.3.1.180), encoded by g.2021.peg.2629 or g.2021.peg.2544.
- 12-methyl-tetra-decanoyl-ACP + CoA ⇌ acyl carrier protein + fa4coa,Anteiso-C15:0 CoA Anteisopentadecanoyl-CoA in the cytoplasm. 12-methyl-tetra-decanoyl-ACP[acyl-carrier-protein] transferase (EC 2.3.1.180), encoded by g.2021.peg.2629 or g.2021.peg.2544.
- acyl carrier protein + isobutyryl-CoA(4-) ⇌ 2-methylpropionyl-ACP,isobutyryl-ACP + CoA in the cytoplasm. 2-methylpropionyl-CoA[acyl-carrier-protein] transferase (EC 2.3.1.180), encoded by g.2021.peg.2629 or g.2021.peg.2544.
- 14-methyl-pentadecanoyl-ACP + CoA ⇌ acyl carrier protein + fa6coa,Iso-C16:0 CoA Isohexadecanoyl-CoA in the cytoplasm. 14-methyl-pentadecanoyl-ACP[acyl-carrier-protein] transferase (EC 2.3.1.180), encoded by g.2021.peg.2544 or g.2021.peg.2629.
- 15-methyl-hexa-decanoyl-ACP + CoA ⇌ acyl carrier protein + fa11coa, Iso-C17:0 CoA Isoheptadecanoyl-CoA in the cytoplasm. 15-methyl-hexa-decanoyl-ACP[acyl-carrier-protein] transferase (EC 2.3.1.180), encoded by g.2021.peg.2629 or g.2021.peg.2544.
- 13-methyl-tetra-decanoyl-ACP + CoA ⇌ acyl carrier protein + fa3coa,Iso-C15:0 CoA Isopentadecanoyl-CoA in the cytoplasm. 13-methyl-tetra-decanoyl-ACP[acyl-carrier-protein] transferase (EC 2.3.1.180), encoded by g.2021.peg.2544 or g.2021.peg.2629.
- 12-methyl-tridecanoyl-ACP + CoA ⇌ acyl carrier protein + fa1coa,Iso-C14:0 CoA Isotetradecanoyl-CoA in the cytoplasm. 12-methyl-tridecanoyl-ACP[acyl-carrier-protein] transferase (EC 2.3.1.180), encoded by g.2021.peg.2629 or g.2021.peg.2544.
- acyl carrier protein + Isovaleryl-CoA ⇌ 3-methylbutanoyl-ACP,isovaleryl-ACP + CoA in the cytoplasm. 3-methylbutanoyl-CoA[acyl-carrier-protein] transferase (EC 2.3.1.180), encoded by g.2021.peg.2629 or g.2021.peg.2544.
- CoA + Palmitoyl-ACP (n-C16:0ACP) ⇌ acyl carrier protein + Palmitoyl-CoA (n-C16:0CoA) in the cytoplasm. hexadecanoyl-ACP[acyl-carrier-protein] transferase (EC 2.3.1.180), encoded by g.2021.peg.2629 or g.2021.peg.2544.
- CoA + Octadecanoyl-ACP (n-C18:0ACP) ⇌ acyl carrier protein + Stearoyl-CoA (n-C18:0CoA) in the cytoplasm. stearyl-ACP[acyl-carrier-protein] transferase (EC 2.3.1.180), encoded by g.2021.peg.2629 or g.2021.peg.2544.
- CoA + Myristoyl-ACP (n-C14:0ACP) ⇌ acyl carrier protein + Tetradecanoyl-CoA (n-C14:0CoA) in the cytoplasm. tetradecanoyl-ACP[acyl-carrier-protein] transferase (EC 2.3.1.180), encoded by g.2021.peg.2544 or g.2021.peg.2629.
- 1-tetradecanoyl-sn-glycerol 3-phosphate + Tetradecanoyl-CoA (n-C14:0CoA) → CoA + 1,2-ditetradecanoyl-sn-glycerol 3-phosphate in the cytoplasm. myristoyl-1-acylglycerol-3-phosphate O-acyltransferase (EC 2.3.1.51), encoded by g.2021.peg.1680 or g.2021.peg.318.
- CTP + H+ + 1,2-ditetradecanoyl-sn-glycerol 3-phosphate → CDP-1,2-ditetradecanoylglycerol + Diphosphate in the cytoplasm. CDP-diacylglycerol synthetase (n-C14:0) (EC 2.7.7.41), encoded by g.2021.peg.431 or g.2021.peg.1793.
- CDP-1,2-ditetradecanoylglycerol + Glycerol 3-phosphate → CMP + H+ + Phosphatidylglycerophosphate (ditetradecanoyl, n-C14:0) in the cytoplasm. Phosphatidylglycerol synthase (n-C14:0) (EC 2.7.8.5), encoded by g.2021.peg.2345 or g.2021.peg.124.
- H2O + Phosphatidylglycerophosphate (ditetradecanoyl, n-C14:0) → Phosphatidylglycerol (ditetradecanoyl, n-C14:0) + phosphate in the cytoplasm. phosphatidylglycerol phosphate phosphatase (n-C14:0) (EC 3.1.3.27), encoded by g.2021.peg.1146.
- 2 Phosphatidylglycerol (ditetradecanoyl, n-C14:0) ⇌ cardiolipin (tetratetradecanoyl, n-C14:0) + Glycerol in the cytoplasm. myristoyl-cardiolipin synthase (EC 2.7.8.-), encoded by g.2021.peg.1498.
- 2 Phosphatidylglycerol (dihexadecanoyl, n-C16:0) ⇌ cardiolipin (tetrahexadecanoyl, n-C16:0) + Glycerol in the cytoplasm. palmitoyl-cardiolipin synthase (EC 2.7.8.-), encoded by g.2021.peg.1498.
- 2 Phosphatidylglycerol (dioctadecanoyl, n-C18:0) ⇌ cardiolipin (tetraoctadecanoyl, n-C18:0) + Glycerol in the cytoplasm. stearoyl-cardiolipin synthase (EC 2.7.8.-), encoded by g.2021.peg.1498.
- 2 Phosphatidylglycerol (12-methyl-tetradecanoyl, anteiso-C15) ⇌ cardiolipin (12-methyl-tetradecanoyl, anteiso-C15) + Glycerol in the cytoplasm. anteisopentadecanoyl-cardiolipin synthase (EC 2.7.8.-), encoded by g.2021.peg.1498.
- 2 Phosphatidylglycerol (14-methyl-hexadecanoyl, anteiso-C17) ⇌ cardiolipin (14-methyl-hexadecanoyl, anteiso-C17) + Glycerol in the cytoplasm. anteisoheptadecanoyl-cardiolipin synthase (EC 2.7.8.-), encoded by g.2021.peg.1498.
- 2 Phosphatidylglycerol (12-methyltridecanoyl, iso-C14) ⇌ cardiolipin (12-methyl-tridecanoyl, iso-C14) + Glycerol in the cytoplasm. isotetradecanoyl-cardiolipin synthase (EC 2.7.8.-), encoded by g.2021.peg.1498.
- 2 Phosphatidylglycerol (13-methyltetradecanoyl, iso-C15) ⇌ cardiolipin (13-methyl-tetradecanoyl, iso-C15) + Glycerol in the cytoplasm. isopentadecanoyl-cardiolipin synthase (EC 2.7.8.-), encoded by g.2021.peg.1498.
- 2 Phosphatidylglycerol (14-methylpentadecanoyl, iso-C16) ⇌ cardiolipin (14-methyl-pentadecanoyl, iso-C16) + Glycerol in the cytoplasm. isohexadecanoyl-cardiolipin synthase (EC 2.7.8.-), encoded by g.2021.peg.1498.
- 2 Phosphatidylglycerol (15-methyl-hexadecanoyl, iso-C17) ⇌ cardiolipin (15-methyl-hexadecanoyl, iso-C17) + Glycerol in the cytoplasm. isoheptadecanoyl-cardiolipin synthase (EC 2.7.8.-), encoded by g.2021.peg.1498.
- Glycerol + NAD+ → glycerone + H+ + NADH in the cytoplasm. Glycerol dehydrogenase (EC 1.1.1.6), encoded by g.2021.peg.1597 or g.2021.peg.1878 or g.2021.peg.1878 or g.2021.peg.1597.
- ATP + glycerone → ADP + Dihydroxyacetone phosphate + H+ in the cytoplasm. dihydroxyacetone kinase (EC 2.7.1.29), encoded by g.2021.peg.114 or g.2021.peg.243.
- Dihydroxyacetone phosphate + H2O → glycerone + phosphate in the cytoplasm. Alkaline Phosphatase (EC 3.1.3.1), encoded by g.2021.peg.1488.
- Glycerol 3-phosphate + NAD+ ⇌ Dihydroxyacetone phosphate + H+ + NADH in the cytoplasm. Glycerol-3-Phosphate Dehydrogenase (NAD) (EC 1.1.1.94), encoded by g.2021.peg.2617 or g.2021.peg.2617.
- ATP + Glycerol → ADP + Glycerol 3-phosphate + H+ in the cytoplasm. Glycerol Kinase (EC 2.7.1.30), encoded by g.2021.peg.2138.
- Dodecanoyl-ACP (n-C12:0ACP) + Glycerol 3-phosphate → 1-acyl-sn-glycerol 3-phosphate(2-) + acyl carrier protein in the cytoplasm. glycerol-3-phosphate acyltransferase (C12:0) (EC 2.3.1.15), encoded by g.2021.peg.1848 or (g.2021.peg.2785 and g.2021.peg.1030).
- 1-acyl-sn-glycerol 3-phosphate(2-) + Dodecanoyl-ACP (n-C12:0ACP) → acyl carrier protein + 1,2-didodecanoyl-sn-glycerol 3-phosphate in the cytoplasm. 1-tetradecanoyl-sn-glycerol 3-phosphate O-acyltransferase (n-C12:0) (EC 2.3.1.51), encoded by g.2021.peg.318 or g.2021.peg.1680.
- CTP + H+ + 1,2-didodecanoyl-sn-glycerol 3-phosphate → CDP-1,2-didodecanoylglycerol + Diphosphate in the cytoplasm. CDP-diacylglycerol synthetase (n-C12:0) (EC 2.7.7.41), encoded by g.2021.peg.1793 or g.2021.peg.431.
- CDP-1,2-didodecanoylglycerol + Glycerol 3-phosphate → CMP + H+ + Phosphatidylglycerophosphate (didodecanoyl, n-C12:0) in the cytoplasm. Phosphatidylglycerol synthase (n-C12:0) (EC 2.7.8.5), encoded by g.2021.peg.2345 or g.2021.peg.124.
- H2O + Phosphatidylglycerophosphate (didodecanoyl, n-C12:0) → Phosphatidylglycerol (didodecanoyl, n-C12:0) + phosphate in the cytoplasm. phosphatidylglycerol phosphate phosphatase (n-C14:0) (EC 3.1.3.27), encoded by g.2021.peg.1146.
- CDP-1,2-didodecanoylglycerol + L-serine → CMP + H+ + phosphatidylserine (didodecanoyl, n-C12:0) in the cytoplasm. Phosphatidylserine syntase (n-C12:0) (EC 2.7.8.8), encoded by g.2021.peg.1391.
- H+ + phosphatidylserine (didodecanoyl, n-C12:0) → CO2 + phosphatidylethanolamine (didodecanoyl, n-C12:0) in the cytoplasm. Phosphatidylserine decarboxylase (n-C12:0) (EC 4.1.1.65), encoded by g.2021.peg.2607.
- 1-acyl-sn-glycerol 3-phosphate(2-) + H2O → laurate + Glycerol 3-phosphate + H+ in the cytoplasm. Lysophospholipase L1 (2-acylglycerophosphotidate, n-C12:0) (EC 3.1.1.5), encoded by g.2021.peg.2014.
- Glycerol 3-phosphate + Myristoyl-ACP (n-C14:0ACP) → 1-tetradecanoyl-sn-glycerol 3-phosphate + acyl carrier protein in the cytoplasm. glycerol-3-phosphate acyltransferase (C14:0) (EC 2.3.1.15), encoded by g.2021.peg.1848 or (g.2021.peg.2785 and g.2021.peg.1030).
- 1-tetradecanoyl-sn-glycerol 3-phosphate + Myristoyl-ACP (n-C14:0ACP) → acyl carrier protein + 1,2-ditetradecanoyl-sn-glycerol 3-phosphate in the cytoplasm. 1-tetradecanoyl-sn-glycerol 3-phosphate O-acyltransferase (n-C14:0) (EC 2.3.1.51), encoded by g.2021.peg.318 or g.2021.peg.1680.
- 1-tetradecanoyl-sn-glycerol 3-phosphate + H2O → Glycerol 3-phosphate + H+ + tetradecanoate (n-C14:0) in the cytoplasm. Lysophospholipase L1 (2-acylglycerophosphotidate, n-C14:0) (EC 3.1.1.5), encoded by g.2021.peg.2014.
- Glycerol 3-phosphate + cis-tetradec-7-enoyl-[acyl-carrier protein] (n-C14:1) → 1-tetradec-7-enoyl-sn-glycerol 3-phosphate + acyl carrier protein in the cytoplasm. glycerol-3-phosphate acyltransferase (C14:1) (EC 2.3.1.15), encoded by g.2021.peg.1848 or (g.2021.peg.1030 and g.2021.peg.2785).
- 1-tetradec-7-enoyl-sn-glycerol 3-phosphate + cis-tetradec-7-enoyl-[acyl-carrier protein] (n-C14:1) → acyl carrier protein + 1,2-ditetradec-7-enoyl-sn-glycerol 3-phosphate in the cytoplasm. 1-tetradec-7-enoyl-sn-glycerol 3-phosphate O-acyltransferase (n-C14:1) (EC 2.3.1.51), encoded by g.2021.peg.318 or g.2021.peg.1680.
- CTP + H+ + 1,2-ditetradec-7-enoyl-sn-glycerol 3-phosphate → CDP-1,2-ditetradec-7-enoylglycerol + Diphosphate in the cytoplasm. CDP-diacylglycerol synthetase (n-C14:1) (EC 2.7.7.41), encoded by g.2021.peg.431 or g.2021.peg.1793.
- CDP-1,2-ditetradec-7-enoylglycerol + Glycerol 3-phosphate → CMP + H+ + Phosphatidylglycerophosphate (ditetradec-7-enoyl, n-C14:1) in the cytoplasm. Phosphatidylglycerol synthase (n-C14:1) (EC 2.7.8.5), encoded by g.2021.peg.124 or g.2021.peg.2345.
- H2O + Phosphatidylglycerophosphate (ditetradec-7-enoyl, n-C14:1) → Phosphatidylglycerol (ditetradec-7-enoyl, n-C14:1) + phosphate in the cytoplasm. phosphatidylglycerol phosphate phosphatase (n-C14:1) (EC 3.1.3.27), encoded by g.2021.peg.1146.
- CDP-1,2-ditetradec-7-enoylglycerol + L-serine → CMP + H+ + phosphatidylserine (ditetradec-7-enoyl, n-C14:1) in the cytoplasm. Phosphatidylserine syntase (n-C14:1) (EC 2.7.8.8), encoded by g.2021.peg.1391.
- H+ + phosphatidylserine (ditetradec-7-enoyl, n-C14:1) → CO2 + phosphatidylethanolamine (ditetradec-7-enoyl, n-C14:1) in the cytoplasm. Phosphatidylserine decarboxylase (n-C14:1) (EC 4.1.1.65), encoded by g.2021.peg.2607.
- 1-tetradec-7-enoyl-sn-glycerol 3-phosphate + H2O → Glycerol 3-phosphate + H+ + tetradecenoate (n-C14:1) in the cytoplasm. Lysophospholipase L1 (2-acylglycerophosphotidate, n-C14:1) (EC 3.1.1.5), encoded by g.2021.peg.2014.
- Glycerol 3-phosphate + Palmitoyl-ACP (n-C16:0ACP) → 1-hexadecanoyl-sn-glycerol 3-phosphate + acyl carrier protein in the cytoplasm. glycerol-3-phosphate acyltransferase (C16:0) (EC 2.3.1.15), encoded by g.2021.peg.1848 or (g.2021.peg.1030 and g.2021.peg.2785).
- 1-hexadecanoyl-sn-glycerol 3-phosphate + Palmitoyl-CoA (n-C16:0CoA) → CoA + 1,2-dihexadecanoyl-sn-glycerol 3-phosphate in the cytoplasm. palmitoyl-1-acylglycerol-3-phosphate O-acyltransferase (EC 2.3.1.51), encoded by g.2021.peg.318 or g.2021.peg.1680.
- CTP + H+ + 1,2-dihexadecanoyl-sn-glycerol 3-phosphate → CDP-1,2-dihexadecanoylglycerol + Diphosphate in the cytoplasm. CDP-diacylglycerol synthetase (n-C16:0) (EC 2.7.7.41), encoded by g.2021.peg.1793 or g.2021.peg.431.
- CDP-1,2-dihexadecanoylglycerol + Glycerol 3-phosphate → CMP + H+ + Phosphatidylglycerophosphate (dihexadecanoyl, n-C16:0) in the cytoplasm. Phosphatidylglycerol synthase (n-C16:0) (EC 2.7.8.5), encoded by g.2021.peg.2345 or g.2021.peg.124.
- H2O + Phosphatidylglycerophosphate (dihexadecanoyl, n-C16:0) → Phosphatidylglycerol (dihexadecanoyl, n-C16:0) + phosphate in the cytoplasm. phosphatidylglycerol phosphate phosphatase (n-C16:0) (EC 3.1.3.27), encoded by g.2021.peg.1146.
- CDP-1,2-dihexadecanoylglycerol + L-serine → CMP + H+ + phosphatidylserine (dihexadecanoyl, n-C16:0) in the cytoplasm. Phosphatidylserine syntase (n-C16:0) (EC 2.7.8.8), encoded by g.2021.peg.1391.
- H+ + phosphatidylserine (dihexadecanoyl, n-C16:0) → CO2 + phosphatidylethanolamine (dihexadecanoyl, n-C16:0) in the cytoplasm. Phosphatidylserine decarboxylase (n-C16:0) (EC 4.1.1.65), encoded by g.2021.peg.2607.
- 1-hexadecanoyl-sn-glycerol 3-phosphate + Palmitoyl-ACP (n-C16:0ACP) → acyl carrier protein + 1,2-dihexadecanoyl-sn-glycerol 3-phosphate in the cytoplasm. 1-hexadecanoyl-sn-glycerol 3-phosphate O-acyltransferase (n-C16:0) (EC 2.3.1.51), encoded by g.2021.peg.1680 or g.2021.peg.318.
- 1-hexadecanoyl-sn-glycerol 3-phosphate + H2O → Glycerol 3-phosphate + H+ + Hexadecanoate (n-C16:0) in the cytoplasm. Lysophospholipase L1 (2-acylglycerophosphotidate, n-C16:0) (EC 3.1.1.5), encoded by g.2021.peg.2014.
- Glycerol 3-phosphate + cis-hexadec-9-enoyl-[acyl-carrier protein] (n-C16:1) → 1-hexadec-9-enoyl-sn-glycerol 3-phosphate + acyl carrier protein in the cytoplasm. glycerol-3-phosphate acyltransferase (C16:1) (EC 2.3.1.15), encoded by g.2021.peg.1848 or (g.2021.peg.1030 and g.2021.peg.2785).
- 1-hexadec-9-enoyl-sn-glycerol 3-phosphate + cis-hexadec-9-enoyl-[acyl-carrier protein] (n-C16:1) → acyl carrier protein + 1,2-dihexadec-9-enoyl-sn-glycerol 3-phosphate in the cytoplasm. 1-hexadec-7-enoyl-sn-glycerol 3-phosphate O-acyltransferase (n-C16:1) (EC 2.3.1.51), encoded by g.2021.peg.1680 or g.2021.peg.318.
- CTP + H+ + 1,2-dihexadec-9-enoyl-sn-glycerol 3-phosphate → CDP-1,2-dihexadec-9-enoylglycerol + Diphosphate in the cytoplasm. CDP-diacylglycerol synthetase (n-C16:1) (EC 2.7.7.41), encoded by g.2021.peg.431 or g.2021.peg.1793.
- CDP-1,2-dihexadec-9-enoylglycerol + Glycerol 3-phosphate → CMP + H+ + Phosphatidylglycerophosphate (dihexadec-9-enoyl, n-C16:1) in the cytoplasm. Phosphatidylglycerol synthase (n-C16:1) (EC 2.7.8.5), encoded by g.2021.peg.124 or g.2021.peg.2345.
- H2O + Phosphatidylglycerophosphate (dihexadec-9-enoyl, n-C16:1) → Phosphatidylglycerol (dihexadec-9-enoyl, n-C16:1) + phosphate in the cytoplasm. phosphatidylglycerol phosphate phosphatase (n-C16:1) (EC 3.1.3.27), encoded by g.2021.peg.1146.
- CDP-1,2-dihexadec-9-enoylglycerol + L-serine → CMP + H+ + phosphatidylserine (dihexadec-9-enoyl, n-C16:1) in the cytoplasm. Phosphatidylserine syntase (n-C16:1) (EC 2.7.8.8), encoded by g.2021.peg.1391.
- H+ + phosphatidylserine (dihexadec-9-enoyl, n-C16:1) → CO2 + phosphatidylethanolamine (dihexadec-9enoyl, n-C16:1) in the cytoplasm. Phosphatidylserine decarboxylase (n-C16:1) (EC 4.1.1.65), encoded by g.2021.peg.2607.
- 1-hexadec-9-enoyl-sn-glycerol 3-phosphate + H2O → Glycerol 3-phosphate + H+ + Hexadecenoate (n-C16:1) in the cytoplasm. Lysophospholipase L1 (2-acylglycerophosphotidate, n-C16:1) (EC 3.1.1.5), encoded by g.2021.peg.2014.
- Glycerol 3-phosphate + Octadecanoyl-ACP (n-C18:0ACP) → 1-octadecanoyl-sn-glycerol 3-phosphate + acyl carrier protein in the cytoplasm. glycerol-3-phosphate acyltransferase (C18:0) (EC 2.3.1.15), encoded by g.2021.peg.1848 or (g.2021.peg.2785 and g.2021.peg.1030).
- 1-octadecanoyl-sn-glycerol 3-phosphate + Stearoyl-CoA (n-C18:0CoA) → CoA + 1,2-dioctadecanoyl-sn-glycerol 3-phosphate in the cytoplasm. stearoyl-1-acylglycerol-3-phosphate O-acyltransferase (EC 2.3.1.51), encoded by g.2021.peg.1680 or g.2021.peg.318.
- CTP + H+ + 1,2-dioctadecanoyl-sn-glycerol 3-phosphate → CDP-1,2-dioctadecanoylglycerol + Diphosphate in the cytoplasm. CDP-diacylglycerol synthetase (n-C18:0) (EC 2.7.7.41), encoded by g.2021.peg.431 or g.2021.peg.1793.
- CDP-1,2-dioctadecanoylglycerol + Glycerol 3-phosphate → CMP + H+ + Phosphatidylglycerophosphate (dioctadecanoyl, n-C18:0) in the cytoplasm. Phosphatidylglycerol synthase (n-C18:0) (EC 2.7.8.5), encoded by g.2021.peg.2345 or g.2021.peg.124.
- H2O + Phosphatidylglycerophosphate (dioctadecanoyl, n-C18:0) → Phosphatidylglycerol (dioctadecanoyl, n-C18:0) + phosphate in the cytoplasm. phosphatidylglycerol phosphate phosphatase (n-C18:0) (EC 3.1.3.27), encoded by g.2021.peg.1146.
- CDP-1,2-dioctadecanoylglycerol + L-serine → CMP + H+ + phosphatidylserine (dioctadecanoyl, n-C18:0) in the cytoplasm. Phosphatidylserine syntase (n-C18:0) (EC 2.7.8.8), encoded by g.2021.peg.1391.
- H+ + phosphatidylserine (dioctadecanoyl, n-C18:0) → CO2 + phosphatidylethanolamine (dioctadecanoyl, n-C18:0) in the cytoplasm. Phosphatidylserine decarboxylase (n-C18:0) (EC 4.1.1.65), encoded by g.2021.peg.2607.
- 1-octadecanoyl-sn-glycerol 3-phosphate + Octadecanoyl-ACP (n-C18:0ACP) → acyl carrier protein + 1,2-dioctadecanoyl-sn-glycerol 3-phosphate in the cytoplasm. 1-octadecanoyl-sn-glycerol 3-phosphate O-acyltransferase (n-C18:0) (EC 2.3.1.51), encoded by g.2021.peg.318 or g.2021.peg.1680.
- 1-octadecanoyl-sn-glycerol 3-phosphate + H2O → Glycerol 3-phosphate + H+ + octadecanoate (n-C18:0) in the cytoplasm. Lysophospholipase L1 (2-acylglycerophosphotidate, n-C18:0) (EC 3.1.1.5), encoded by g.2021.peg.2014.
- Glycerol 3-phosphate + cis-octadec-11-enoyl-[acyl-carrier protein] (n-C18:1) → 1-octadec-11-enoyl-sn-glycerol 3-phosphate + acyl carrier protein in the cytoplasm. glycerol-3-phosphate acyltransferase (C18:1) (EC 2.3.1.15), encoded by g.2021.peg.1848 or (g.2021.peg.1030 and g.2021.peg.2785).
- 1-octadec-11-enoyl-sn-glycerol 3-phosphate + cis-octadec-11-enoyl-[acyl-carrier protein] (n-C18:1) → acyl carrier protein + 1,2-dioctadec-11-enoyl-sn-glycerol 3-phosphate in the cytoplasm. 1-octadec-7-enoyl-sn-glycerol 3-phosphate O-acyltransferase (n-C18:1) (EC 2.3.1.51), encoded by g.2021.peg.1680 or g.2021.peg.318.
- CTP + H+ + 1,2-dioctadec-11-enoyl-sn-glycerol 3-phosphate → CDP-1,2-dioctadec-11-enoylglycerol + Diphosphate in the cytoplasm. CDP-diacylglycerol synthetase (n-C18:1) (EC 2.7.7.41), encoded by g.2021.peg.1793 or g.2021.peg.431.
- CDP-1,2-dioctadec-11-enoylglycerol + Glycerol 3-phosphate → CMP + H+ + Phosphatidylglycerophosphate (dioctadec-11-enoyl, n-C18:1) in the cytoplasm. Phosphatidylglycerol synthase (n-C18:1) (EC 2.7.8.5), encoded by g.2021.peg.2345 or g.2021.peg.124.
- H2O + Phosphatidylglycerophosphate (dioctadec-11-enoyl, n-C18:1) → Phosphatidylglycerol (dioctadec-11-enoyl, n-C18:1) + phosphate in the cytoplasm. phosphatidylglycerol phosphate phosphatase (n-C18:1) (EC 3.1.3.27), encoded by g.2021.peg.1146.
- CDP-1,2-dioctadec-11-enoylglycerol + L-serine → CMP + H+ + phosphatidylserine (dioctadec-11-enoyl, n-C18:1) in the cytoplasm. Phosphatidylserine syntase (n-C18:1) (EC 2.7.8.8), encoded by g.2021.peg.1391.
- H+ + phosphatidylserine (dioctadec-11-enoyl, n-C18:1) → CO2 + phosphatidylethanolamine (dioctadec-11-enoyl, n-C18:1) in the cytoplasm. Phosphatidylserine decarboxylase (n-C18:1) (EC 4.1.1.65), encoded by g.2021.peg.2607.
- 1-octadec-11-enoyl-sn-glycerol 3-phosphate + H2O → Glycerol 3-phosphate + H+ + octadecenoate (n-C18:1) in the cytoplasm. Lysophospholipase L1 (2-acylglycerophosphotidate, n-C18:1) (EC 3.1.1.5), encoded by g.2021.peg.2014.
- fa4coa,Anteiso-C15:0 CoA Anteisopentadecanoyl-CoA + Glycerol 3-phosphate + H+ → 1-anteisopentadecanoyl-sn-glycerol 3-phosphate (12-methyl-tetradecanoyl, anteiso-C15) + CoA in the cytoplasm. anteisopentadecanoyl-glycerol-3-phosphate O-acyltransferase (EC 2.3.1.15), encoded by g.2021.peg.1848 or (g.2021.peg.1030 and g.2021.peg.2785).
- 1-anteisopentadecanoyl-sn-glycerol 3-phosphate (12-methyl-tetradecanoyl, anteiso-C15) + fa4coa,Anteiso-C15:0 CoA Anteisopentadecanoyl-CoA → CoA + H+ + 1,2-dianteisopentadecanoyl-sn-glycerol 3-phosphate (12-methyl-tetradecanoyl, anteiso-C15) in the cytoplasm. anteisopentadecanoyl-1-acylglycerol-3-phosphate O-acyltransferase (EC 2.3.1.51), encoded by g.2021.peg.1680 or g.2021.peg.318.
- CTP + H+ + 1,2-dianteisopentadecanoyl-sn-glycerol 3-phosphate (12-methyl-tetradecanoyl, anteiso-C15) → CDP-1,2-dianteisopentadecanoylglycerol (12-methyl-tetradecanoyl, anteiso-C15) + Diphosphate in the cytoplasm. anteisopentadecanoyl-phosphatidate cytidylyltransferase (EC 2.7.7.41), encoded by g.2021.peg.431 or g.2021.peg.1793.
- CDP-1,2-dianteisopentadecanoylglycerol (12-methyl-tetradecanoyl, anteiso-C15) + Glycerol 3-phosphate → CMP + H+ + Phosphatidylglycerophosphate (12-methyl-tetradecanoyl, anteiso-C15) in the cytoplasm. anteisopentadecanoyl-CDPdiacylglycerolsn-glycerol-3-phosphate 3-phosphatidyltransferase (EC 2.7.8.5), encoded by g.2021.peg.2345 or g.2021.peg.124.
- H2O + Phosphatidylglycerophosphate (12-methyl-tetradecanoyl, anteiso-C15) → Phosphatidylglycerol (12-methyl-tetradecanoyl, anteiso-C15) + phosphate in the cytoplasm. anteisopentadecanoyl-Phosphatidylglycerophosphate phosphohydrolase (EC 3.1.3.27), encoded by g.2021.peg.1146.
- CDP-1,2-dianteisopentadecanoylglycerol (12-methyl-tetradecanoyl, anteiso-C15) + L-serine → CMP + H+ + Phosphatidylserine (12-methyl-tetradecanoyl, anteiso-C15) in the cytoplasm. anteisopentadecanoyl-CDPdiacylglycerol-serine O-phosphatidyltransferase (EC 2.7.8.8), encoded by g.2021.peg.1391.
- H+ + Phosphatidylserine (12-methyl-tetradecanoyl, anteiso-C15) → CO2 + Phosphatidylethanolamine (12-methyl-tetradecanoyl, anteiso-C15) in the cytoplasm. anteisopentadecanoyl-phosphatidylserine decarboxylase (EC 4.1.1.65), encoded by g.2021.peg.2607.
- fa12coa,Anteiso-C17:0 CoA Anteisoheptadecanoyl-CoA + Glycerol 3-phosphate → 1-anteisoheptadecanoyl-sn-glycerol 3-phosphate (14-methyl-hexadecanoyl, anteiso-C17) + CoA in the cytoplasm. anteisoheptadecanoyl-glycerol-3-phosphate O-acyltransferase (EC 2.3.1.15), encoded by g.2021.peg.1848 or (g.2021.peg.2785 and g.2021.peg.1030).
- 1-anteisoheptadecanoyl-sn-glycerol 3-phosphate (14-methyl-hexadecanoyl, anteiso-C17) + fa12coa,Anteiso-C17:0 CoA Anteisoheptadecanoyl-CoA → CoA + 1,2-dianteisoheptadecanoyl-sn-glycerol 3-phosphate (14-methyl-hexadecanoyl, anteiso-C17) in the cytoplasm. anteisoheptadecanoyl-1-acylglycerol-3-phosphate O-acyltransferase (EC 2.3.1.51), encoded by g.2021.peg.1680 or g.2021.peg.318.
- CTP + H+ + 1,2-dianteisoheptadecanoyl-sn-glycerol 3-phosphate (14-methyl-hexadecanoyl, anteiso-C17) → CDP-1,2-dianteisoheptadecanoylglycerol (14-methyl-hexadecanoyl, anteiso-C17) + Diphosphate in the cytoplasm. anteisoheptadecanoyl-phosphatidate cytidylyltransferase (EC 2.7.7.41), encoded by g.2021.peg.431 or g.2021.peg.1793.
- CDP-1,2-dianteisoheptadecanoylglycerol (14-methyl-hexadecanoyl, anteiso-C17) + Glycerol 3-phosphate → CMP + H+ + Phosphatidylglycerophosphate (14-methyl-hexadecanoyl, anteiso-C17) in the cytoplasm. anteisoheptadecanoyl-CDPdiacylglycerolsn-glycerol-3-phosphate 3-phosphatidyltransferase (EC 2.7.8.5), encoded by g.2021.peg.2345 or g.2021.peg.124.

Subsystem: Glycerophospholipid metabolism